Reactions with no subsystem in Paenibacillus polymyxa (strain E681) (part 4 of 6)
Subsystem of Path2Models BMID000000141863, a genome-scale metabolic model of Paenibacillus polymyxa (strain E681). It holds 680 reactions and 649 genes.

- H(+) + a cis,cis-delta17,29-3-oxo-C48:2-[acp] + NADPH ⇌ a cis,cis-delta17,29-3-hydroxyC48:2-[acp] + NADP(+) in the intracellular. MNXR64079_i (EC 1.1.1.100), encoded by MetaCyc_GH6J_1016_MONOMER or MetaCyc_GH6J_1843_MONOMER or MetaCyc_GH6J_1947_MONOMER or MetaCyc_GH6J_1993_MONOMER or MetaCyc_GH6J_2484_MONOMER or MetaCyc_GH6J_2997_MONOMER or MetaCyc_GH6J_3890_MONOMER or MetaCyc_GH6J_4758_MONOMER or MetaCyc_GH6J_4852_MONOMER.
- H(+) + a cis,cis-delta5,23-3-oxo-C42:2-[acp] + NADPH ⇌ a cis,cis-delta5,23-3-hydroxyC42:2-[acp] + NADP(+) in the intracellular. MNXR64024_i (EC 1.1.1.100), encoded by MetaCyc_GH6J_1016_MONOMER or MetaCyc_GH6J_1843_MONOMER or MetaCyc_GH6J_1947_MONOMER or MetaCyc_GH6J_1993_MONOMER or MetaCyc_GH6J_2484_MONOMER or MetaCyc_GH6J_2997_MONOMER or MetaCyc_GH6J_3890_MONOMER or MetaCyc_GH6J_4758_MONOMER or MetaCyc_GH6J_4852_MONOMER.
- H(+) + a palmitoyl-[acp] + malonyl-CoA ⇌ a 3-oxo-stearoyl-[acp] + CoA + CO(2) in the intracellular. MNXR63788_i (EC 2.3.1.41), encoded by MetaCyc_GH6J_81_MONOMER or MetaCyc_GH6J_749_MONOMER or MetaCyc_GH6J_1741_MONOMER or MetaCyc_GH6J_1841_MONOMER or MetaCyc_GH6J_1845_MONOMER or MetaCyc_GH6J_3065_MONOMER.
- H(+) + an octanoyl-[acp] + malonyl-CoA ⇌ CoA + CO(2) + a 3-oxo-decanoyl-[acp] in the intracellular. MNXR63794_i (EC 2.3.1.41), encoded by MetaCyc_GH6J_81_MONOMER or MetaCyc_GH6J_749_MONOMER or MetaCyc_GH6J_1741_MONOMER or MetaCyc_GH6J_1841_MONOMER or MetaCyc_GH6J_1845_MONOMER or MetaCyc_GH6J_3065_MONOMER.
- CO(2) + a 3-oxo-decanoyl-[acp] + holo-[acyl-carrier protein] ⇌ an octanoyl-[acp] + a malonyl-[acp] in the intracellular. MNXR37882_i (EC 2.3.1.41), encoded by MetaCyc_GH6J_81_MONOMER or MetaCyc_GH6J_749_MONOMER or MetaCyc_GH6J_1741_MONOMER or MetaCyc_GH6J_1841_MONOMER or MetaCyc_GH6J_1845_MONOMER or MetaCyc_GH6J_3065_MONOMER.
- H(+) + NADH(2-) + a trans oct-2-enoyl-[acp] ⇌ an octanoyl-[acp] + NAD(+) in the intracellular. MNXR23950_i (EC 1.3.1.9), encoded by MetaCyc_GH6J_77_MONOMER.
- H(+) + NADH(2-) + a trans hexadecenoyl-[acp] ⇌ a palmitoyl-[acp] + NAD(+) in the intracellular. MNXR23954_i (EC 1.3.1.9), encoded by MetaCyc_GH6J_77_MONOMER.
- 1-palmitoyl-sn-glycerol 3-phosphate + a palmitoyl-[acp] ⇌ dipalmitoyl phosphatidate + holo-[acyl-carrier protein] in the intracellular. MNXR38007_i (EC 2.3.1.51), encoded by MetaCyc_GH6J_2762_MONOMER.
- H2O + a palmitoyl-[acp] ⇌ H(+) + palmitate + holo-[acyl-carrier protein] in the intracellular. MNXR37887_i (EC 3.1.2.14), no gene assigned.
- a cis-delta19-C38:1-[acp] + a malonyl-[acp] ⇌ a cis-delta21-3-oxo-C40:1-[acp] + CO(2) + holo-[acyl-carrier protein] in the intracellular. MNXR64018_i (EC 2.3.1.41), encoded by MetaCyc_GH6J_81_MONOMER or MetaCyc_GH6J_749_MONOMER or MetaCyc_GH6J_1741_MONOMER or MetaCyc_GH6J_1841_MONOMER or MetaCyc_GH6J_1845_MONOMER or MetaCyc_GH6J_3065_MONOMER.
- a cis-docos-3-enoyl-[acp] + a malonyl-[acp] ⇌ a cis-delta5-3-oxo-C24:1-[acp] + CO(2) + holo-[acyl-carrier protein] in the intracellular. MNXR64038_i (EC 2.3.1.41), encoded by MetaCyc_GH6J_81_MONOMER or MetaCyc_GH6J_749_MONOMER or MetaCyc_GH6J_1741_MONOMER or MetaCyc_GH6J_1841_MONOMER or MetaCyc_GH6J_1845_MONOMER or MetaCyc_GH6J_3065_MONOMER.
- CO(2) + a 3-oxo-hexanoyl-[acp] + holo-[acyl-carrier protein] ⇌ a butyryl-[acp] + a malonyl-[acp] in the intracellular. MNXR37880_i (EC 2.3.1.41), encoded by MetaCyc_GH6J_81_MONOMER or MetaCyc_GH6J_749_MONOMER or MetaCyc_GH6J_1741_MONOMER or MetaCyc_GH6J_1841_MONOMER or MetaCyc_GH6J_1845_MONOMER or MetaCyc_GH6J_3065_MONOMER.
- H(+) + a butyryl-[acp] + malonyl-CoA ⇌ CoA + CO(2) + a 3-oxo-hexanoyl-[acp] in the intracellular. MNXR63792_i (EC 2.3.1.41), encoded by MetaCyc_GH6J_81_MONOMER or MetaCyc_GH6J_749_MONOMER or MetaCyc_GH6J_1741_MONOMER or MetaCyc_GH6J_1841_MONOMER or MetaCyc_GH6J_1845_MONOMER or MetaCyc_GH6J_3065_MONOMER.
- H(+) + a dodecanoyl-[acp] + malonyl-CoA ⇌ CoA + CO(2) + a 3-oxo-myristoyl-[acp] in the intracellular. MNXR63796_i (EC 2.3.1.41), encoded by MetaCyc_GH6J_81_MONOMER or MetaCyc_GH6J_749_MONOMER or MetaCyc_GH6J_1741_MONOMER or MetaCyc_GH6J_1841_MONOMER or MetaCyc_GH6J_1845_MONOMER or MetaCyc_GH6J_3065_MONOMER.
- CO(2) + a 3-oxo-myristoyl-[acp] + holo-[acyl-carrier protein] ⇌ a dodecanoyl-[acp] + a malonyl-[acp] in the intracellular. MNXR37884_i (EC 2.3.1.41), encoded by MetaCyc_GH6J_81_MONOMER or MetaCyc_GH6J_749_MONOMER or MetaCyc_GH6J_1741_MONOMER or MetaCyc_GH6J_1841_MONOMER or MetaCyc_GH6J_1845_MONOMER or MetaCyc_GH6J_3065_MONOMER.
- CoA + CO(2) + a 3-oxo-behenoyl-[acp] ⇌ icosanoyl-CoA(4-) + a malonyl-[acp] in the intracellular. MNXR24531_i (EC 2.3.1.41), encoded by MetaCyc_GH6J_81_MONOMER or MetaCyc_GH6J_749_MONOMER or MetaCyc_GH6J_1741_MONOMER or MetaCyc_GH6J_1841_MONOMER or MetaCyc_GH6J_1845_MONOMER or MetaCyc_GH6J_3065_MONOMER.
- a cis-delta11-C30:1-[acp] + a malonyl-[acp] ⇌ a cis-delta13-3-oxo-C32:1-[acp] + CO(2) + holo-[acyl-carrier protein] in the intracellular. MNXR64034_i (EC 2.3.1.41), encoded by MetaCyc_GH6J_81_MONOMER or MetaCyc_GH6J_749_MONOMER or MetaCyc_GH6J_1741_MONOMER or MetaCyc_GH6J_1841_MONOMER or MetaCyc_GH6J_1845_MONOMER or MetaCyc_GH6J_3065_MONOMER.
- a cis-delta13-C32:1-[acp] + a malonyl-[acp] ⇌ a cis-delta15-3-oxo-C34:1-[acp] + CO(2) + holo-[acyl-carrier protein] in the intracellular. MNXR64047_i (EC 2.3.1.41), encoded by MetaCyc_GH6J_81_MONOMER or MetaCyc_GH6J_749_MONOMER or MetaCyc_GH6J_1741_MONOMER or MetaCyc_GH6J_1841_MONOMER or MetaCyc_GH6J_1845_MONOMER or MetaCyc_GH6J_3065_MONOMER.
- a cis-delta17-C36:1-[acp] + a malonyl-[acp] ⇌ a cis-delta19-3-oxo-C38:1-[acp] + CO(2) + holo-[acyl-carrier protein] in the intracellular. MNXR64009_i (EC 2.3.1.41), encoded by MetaCyc_GH6J_81_MONOMER or MetaCyc_GH6J_749_MONOMER or MetaCyc_GH6J_1741_MONOMER or MetaCyc_GH6J_1841_MONOMER or MetaCyc_GH6J_1845_MONOMER or MetaCyc_GH6J_3065_MONOMER.
- a cis-Δ3-decenoyl-[acp] + a malonyl-[acp] ⇌ a 3-oxo-cis-Δ5-dodecenoyl-[acp] + CO(2) + holo-[acyl-carrier protein] in the intracellular. MNXR37931_i, no gene assigned.
- CO(2) + holo-[acyl-carrier protein] + a 3-oxo-docosapentaenoyl [acp] ⇌ a malonyl-[acp] + an eicosapentaenoyl-[acp] in the intracellular. MNXR62741_i, no gene assigned.
- glycine + a [glycine-cleavage complex H protein] N6-lipoyl-L-lysine ⇌ a [glycine-cleavage complex H protein] N6-aminomethyldihydrolipoyl-L-lysine + CO(2) in the intracellular. MNXR20389_i (EC 1.4.4.2), encoded by MetaCyc_GH6J_3530_MONOMER or MetaCyc_GH6J_3531_MONOMER.
- a [glycine-cleavage complex H protein] N6-aminomethyldihydrolipoyl-L-lysine + (6S)-5,6,7,8-tetrahydrofolate ⇌ a [glycine-cleavage complex H protein] N6-dihydrolipoyl-L-lysine + NH4(+) + (6R)-5,10-methylenetetrahydrofolate in the intracellular. MNXR20390_i (EC 2.1.2.10), encoded by MetaCyc_GH6J_3529_MONOMER.
- H(+) + NADH(2-) + a [glycine-cleavage complex H protein] N6-lipoyl-L-lysine ⇌ a [glycine-cleavage complex H protein] N6-dihydrolipoyl-L-lysine + NAD(+) in the intracellular. MNXR23378_i (EC 1.8.1.4), encoded by MetaCyc_GH6J_1604_MONOMER or MetaCyc_GH6J_2523_MONOMER or MetaCyc_GH6J_2814_MONOMER.
- H(+) + NADH(2-) + a trans hex-2-enoyl-[acp] ⇌ a hexanoyl-[acp] + NAD(+) in the intracellular. MNXR23949_i (EC 1.3.1.9), encoded by MetaCyc_GH6J_77_MONOMER.
- H(+) + a hexanoyl-[acp] + malonyl-CoA ⇌ CoA + CO(2) + a 3-oxo-octanoyl-[acp] in the intracellular. MNXR63793_i (EC 2.3.1.41), encoded by MetaCyc_GH6J_81_MONOMER or MetaCyc_GH6J_749_MONOMER or MetaCyc_GH6J_1741_MONOMER or MetaCyc_GH6J_1841_MONOMER or MetaCyc_GH6J_1845_MONOMER or MetaCyc_GH6J_3065_MONOMER.
- H(+) + 3-methyl-2-oxobutanoate + an [apo BCAA dehydrogenase E2 protein] N6-lipoyl-L-lysine ⇌ an [apo BCAA dehydrogenase E2 protein] N6-S-[2-methylpropanoyl]dihydrolipoyl-L-lysine + CO(2) in the intracellular. MNXR61463_i (EC 1.2.4.4), encoded by MetaCyc_GH6J_2812_MONOMER or MetaCyc_GH6J_2813_MONOMER.
- isobutyryl-CoA + an [apo BCAA dehydrogenase E2 protein] N6-dihydrolipoyl-L-lysine ⇌ an [apo BCAA dehydrogenase E2 protein] N6-S-[2-methylpropanoyl]dihydrolipoyl-L-lysine + CoA in the intracellular. MNXR19382_i (EC 2.3.1.168), encoded by MetaCyc_GH6J_2811_MONOMER.
- CO(2) + 2 reduced ferredoxin + succinyl-CoA ⇌ CoA + 2 oxidized ferredoxin + 2-oxoglutarate in the intracellular. MNXR61480_i (EC 1.2.7.3), no gene assigned.
- 2 H(+) + reduced ferredoxin ⇌ oxidized ferredoxin + H2 in the intracellular. hydrogen:ferredoxin oxidoreductase (EC 1.12.7.2, 1.12.99.-), encoded by MetaCyc_GH6J_2663_MONOMER.
- H(+) + NADH(2-) + a trans tetradec-2-enoyl-[acp] ⇌ a myristoyl-[acp] + NAD(+) in the intracellular. MNXR23953_i (EC 1.3.1.9), encoded by MetaCyc_GH6J_77_MONOMER.
- H(+) + NADH(2-) + an [apo BCAA dehydrogenase E2 protein] N6-lipoyl-L-lysine ⇌ an [apo BCAA dehydrogenase E2 protein] N6-dihydrolipoyl-L-lysine + NAD(+) in the intracellular. MNXR22918_i (EC 1.8.1.4), encoded by MetaCyc_GH6J_1604_MONOMER or MetaCyc_GH6J_2523_MONOMER or MetaCyc_GH6J_2814_MONOMER.
- H(+) + NADH(2-) + a [lipoyl-carrier protein] N6-lipoyl-L-lysine ⇌ a [lipoyl-carrier protein] N6-dihydrolipoyl-L-lysine + NAD(+) in the intracellular. MNXR61473_i (EC 1.8.1.4), encoded by MetaCyc_GH6J_1604_MONOMER or MetaCyc_GH6J_2523_MONOMER or MetaCyc_GH6J_2814_MONOMER.
- H(+) + NADH(2-) + a trans dodec-2-enoyl-[acp] ⇌ a dodecanoyl-[acp] + NAD(+) in the intracellular. MNXR23952_i (EC 1.3.1.9), encoded by MetaCyc_GH6J_77_MONOMER.
- H(+) + NADH(2-) + a [2-oxoglutarate dehydrogenase E2 protein] N6-lipoyl-L-lysine ⇌ a [2-oxoglutarate dehydrogenase E2 protein] N6-dihydrolipoyl-L-lysine + NAD(+) in the intracellular. MNXR22917_i (EC 1.8.1.4), encoded by MetaCyc_GH6J_1604_MONOMER or MetaCyc_GH6J_2523_MONOMER or MetaCyc_GH6J_2814_MONOMER.
- H(+) + NADH(2-) + a crotonyl-[acp] ⇌ a butyryl-[acp] + NAD(+) in the intracellular. MNXR23948_i (EC 1.3.1.9), encoded by MetaCyc_GH6J_77_MONOMER.
- H(+) + NADH(2-) + a trans-octadec-2-enoyl-[acp] ⇌ a stearoyl-[acp] + NAD(+) in the intracellular. MNXR23934_i (EC 1.3.1.9), encoded by MetaCyc_GH6J_77_MONOMER.
- (6R)-5,10-methylenetetrahydrofolate + H2O ⇌ formaldehyde + (6S)-5,6,7,8-tetrahydrofolate in the intracellular. R09093, no gene assigned.
- 2 H2O + formaldehyde ⇌ methanol + hydrogen peroxide in the intracellular. methanol:hydrogen-peroxide oxidoreductase (EC 1.11.1.21, 1.11.1.6, 1.11.1.7), encoded by PPE_02435.
- H(+) + methanol + indole-3-acetate ⇌ methyl indole-3-acetate + H2O in the intracellular. MNXR21002_i (EC 3.1.1.1), encoded by MetaCyc_GH6J_1202_MONOMER or MetaCyc_GH6J_2255_MONOMER.
- H(+) + methanol + salicylate ⇌ methyl salicylate + H2O in the intracellular. MNXR24752_i (EC 3.1.1.1), encoded by MetaCyc_GH6J_1202_MONOMER or MetaCyc_GH6J_2255_MONOMER.
- methanol + a homogalacturonan ⇌ methylesterified 1,4-α-D-galacturonosyl + H2O in the intracellular. MNXR22497_i (EC 3.1.1.11), encoded by MetaCyc_GH6J_3075_MONOMER or MetaCyc_GH6J_4133_MONOMER.
- H2O + a pectin ⇌ methanol + a pectate in the intracellular. MNXR37225_i (EC 3.1.1.11), encoded by MetaCyc_GH6J_3075_MONOMER or MetaCyc_GH6J_4133_MONOMER.
- a pectate ⇌ a pectate + a pectate oligosaccharide with 4-(4-deoxy-α-D-galact-4-enuronosyl)-D-galacturonate end in the intracellular. MNXR20019_i (EC 4.2.2.2), encoded by MetaCyc_GH6J_239_MONOMER or MetaCyc_GH6J_3454_MONOMER or MetaCyc_GH6J_4700_MONOMER.
- H2O + methyl (-)-jasmonate ⇌ H(+) + methanol + jasmonate in the intracellular. MNXR62209_i (EC 3.1.1.1), encoded by MetaCyc_GH6J_1202_MONOMER or MetaCyc_GH6J_2255_MONOMER.
- methanol + peptidyl-glutamate ⇌ a protein-L-glutamate--O5-methyl-ester + H2O in the intracellular. MNXR62022_i (EC 3.1.1.61), encoded by MetaCyc_GH6J_1900_MONOMER.
- S-adenosyl-L-methionine + peptidyl-glutamate ⇌ a protein-L-glutamate--O5-methyl-ester + S-adenosyl-L-homocysteine in the intracellular. MNXR61903_i (EC 2.1.1.80), encoded by MetaCyc_GH6J_2737_MONOMER or MetaCyc_GH6J_4003_MONOMER.
- H(+) + S-adenosyl-L-homocysteine + ubiquinol-8 ⇌ S-adenosyl-L-methionine + 3-demethylubiquinol-8 in the intracellular. MNXR1632_i (EC 2.1.1.64), encoded by MetaCyc_GH6J_115_MONOMER.
- H(+) + S-adenosyl-L-homocysteine + N1-methylguanine9 in tRNA ⇌ guanine9 in tRNA + S-adenosyl-L-methionine in the intracellular. MNXR57541_i (EC 2.1.1.221), encoded by MetaCyc_GH6J_1855_MONOMER.
- 2 H(+) + precorrin-4(8-) + S-adenosyl-L-homocysteine ⇌ S-adenosyl-L-methionine + precorrin-3B in the intracellular. MNXR36765_i (EC 2.1.1.131), encoded by MetaCyc_GH6J_4530_MONOMER.
- H(+) + S-adenosyl-L-homocysteine + cobalt-precorrin-3 ⇌ S-adenosyl-L-methionine + cobalt-precorrin-2 in the intracellular. MNXR37815_i (EC 2.1.1.151), encoded by MetaCyc_GH6J_4524_MONOMER.
- 4 H(+) + cobalt-precorrin-2 ⇌ precorrin-2(7-) + Co(2+) in the intracellular. MNXR63613_i (EC 4.99.1.3), encoded by MetaCyc_GH6J_4529_MONOMER.
- 2 H(+) + an epoxyqueuosine34 in tRNA + adenine + L-methionine zwitterion ⇌ a 7-aminomethyl-7-deazaguanosine34 in tRNA + S-adenosyl-L-methionine in the intracellular. MNXR24120_i (EC 2.4.99.17), encoded by MetaCyc_GH6J_3612_MONOMER.
- 7-ammoniomethyl-7-deazaguanine + a guanine34 in tRNA ⇌ a 7-aminomethyl-7-deazaguanosine34 in tRNA + guanine in the intracellular. MNXR63854_i (EC 2.4.2.29), encoded by MetaCyc_GH6J_3611_MONOMER.
- H(+) + queuine + a guanine34 in tRNA ⇌ guanine + queuosine at position 34 of a tRNA in the intracellular. MNXR62085_i (EC 2.4.2.29), encoded by MetaCyc_GH6J_3611_MONOMER.
- an epoxyqueuosine34 in tRNA ⇌ queuosine at position 34 of a tRNA in the intracellular. MNXR49556_i, encoded by MetaCyc_GH6J_702_MONOMER.
- H2O + guanosine ⇌ aldehydo-D-ribose + guanine in the intracellular. MNXR24172_i (EC 3.2.2.1), encoded by MetaCyc_GH6J_4572_MONOMER or MetaCyc_GH6J_4591_MONOMER.
- beta-D-ribose ⇌ aldehydo-D-ribose in the intracellular. MNXR24255_i, no gene assigned.
- H2O + uridine ⇌ uracil + aldehydo-D-ribose in the intracellular. MNXR6175_i (EC 3.2.2.3), encoded by MetaCyc_GH6J_4572_MONOMER.
- H2O + inosine ⇌ aldehydo-D-ribose + hypoxanthine in the intracellular. MNXR20463_i (EC 3.2.2.2), no gene assigned.
- H2O + xanthosine ⇌ aldehydo-D-ribose + 9H-xanthine in the intracellular. MNXR24171_i (EC 3.2.2.1), encoded by MetaCyc_GH6J_4572_MONOMER or MetaCyc_GH6J_4591_MONOMER.
- H2O + purine ribonucleoside ⇌ aldehydo-D-ribose + purine nucleobase in the intracellular. MNXR37246_i (EC 3.2.2.1), encoded by MetaCyc_GH6J_4572_MONOMER or MetaCyc_GH6J_4591_MONOMER.
- H2O + adenosine ⇌ adenine + aldehydo-D-ribose in the intracellular. MNXR20082_i (EC 3.2.2.7), no gene assigned.
- H(+) + ADP + D-ribose 5-phosphate ⇌ aldehydo-D-ribose + ATP in the intracellular. MNXR62118_i (EC 2.7.1.15), encoded by MetaCyc_GH6J_2211_MONOMER or MetaCyc_GH6J_2481_MONOMER.
- adenine + 2'-(5''-triphosphoribosyl)-3'-dephospho-CoA ⇌ ATP + 3'-dephospho-CoA(2-) in the intracellular. ATP:3'-dephospho-CoA 5-triphosphoribosyltransferase (EC 2.7.8.25), encoded by MetaCyc_GH6J_3578_MONOMER.
- 5'-deoxy-5'-fluoroadenosine + phosphate ⇌ 5-fluoro-5-deoxy-D-ribose-1-phosphate + adenine in the intracellular. MNXR21687_i (EC 2.4.2.1), encoded by MetaCyc_GH6J_2802_MONOMER or MetaCyc_GH6J_4107_MONOMER.
- 5'-chloro-5'-deoxyadenosine + phosphate ⇌ 5-chloro-5-deoxyribose 1-phosphate + adenine in the intracellular. MNXR21667_i (EC 2.4.2.1), encoded by MetaCyc_GH6J_2802_MONOMER or MetaCyc_GH6J_4107_MONOMER.
- purine ribonucleoside + arsenate(2-) ⇌ ribose-1-arsenate + purine nucleobase in the intracellular. MNXR37677_i (EC 2.4.2.1), encoded by MetaCyc_GH6J_2802_MONOMER or MetaCyc_GH6J_4107_MONOMER.
- purine ribonucleoside + phosphate ⇌ alpha-D-ribose 1-phosphate(2-) + purine nucleobase in the intracellular. MNXR37237_i (EC 2.4.2.1), encoded by MetaCyc_GH6J_2802_MONOMER or MetaCyc_GH6J_4107_MONOMER.
- H(+) + pyrimidine nucleoside + phosphate ⇌ alpha-D-ribose 1-phosphate(2-) + pyrimidine nucleobase in the intracellular. MNXR62083_i (EC 2.4.2.2), encoded by MetaCyc_GH6J_4106_MONOMER.
- H2O + hypoxanthine ⇌ 6,8-dihydroxypurine in the intracellular. MNXR23436_i, no gene assigned.
- H2O + 8-hydroxypurine ⇌ 6,8-dihydroxypurine in the intracellular. MNXR23439_i, no gene assigned.
- H2O + 6,8-dihydroxypurine ⇌ 4 H(+) + urate in the intracellular. MNXR63612_i, no gene assigned.
- uracil + an AP(apurinic or apyrimidinic) site created by glycosylic bond cleavage ⇌ a DNA with uracil in the intracellular. MNXR24137_i (EC 3.2.2.27), encoded by MetaCyc_GH6J_2990_MONOMER.
- H(+) + S-adenosyl-L-homocysteine + tRNA containing 5-methylaminomethyl-2-thiouridylate ⇌ S-adenosyl-L-methionine + a tRNA containing 5-aminomethyl-2-thiouridine in the intracellular. S-adenosyl-L-methionine:tRNA 5-methylaminomethyl-2-thiouridine methyltransferase (EC 2.1.1.61), encoded by MetaCyc_GH6J_3569_MONOMER.
- polynucleotide + S-adenosyl-L-methionine ⇌ S-adenosyl-L-homocysteine + tRNA containing 5-methylaminomethyl-2-thiouridylate in the intracellular. 2.1.1.61-RXN, encoded by MetaCyc_GH6J_3569_MONOMER.
- S-adenosyl-L-homocysteine + a methylated ribosomal protein L11 ⇌ S-adenosyl-L-methionine + a non-methylated ribosomal protein L11 in the intracellular. MNXR24277_i, encoded by MetaCyc_GH6J_3191_MONOMER.
- (6S)-5,6,7,8-tetrahydrofolate + N-formylmethionyl-tRNA(fMet) ⇌ 10-formyltetrahydrofolate(2-) + L-methionyl-tRNA(fMet) in the intracellular. MNXR62026_i (EC 2.1.2.9), encoded by MetaCyc_GH6J_2907_MONOMER.
- H2O + 4-aminoimidazole ⇌ 2 H(+) + NH4(+) + 4-imidazolone in the intracellular. MNXR37249_i (EC 3.5.4.8), no gene assigned.
- H(+) + H2O + 4-imidazolone ⇌ N-formimidoylglycine zwitterion in the intracellular. MNXR37275_i (EC 3.5.2.-), no gene assigned.
- H(+) + N-acetylmuramoyl-L-alanyl-D-glutamyl-L-lysyl-D-alanine-diphosphoundecaprenyl-N-acetylglucosamine + NH4(+) ⇌ H(+) + N-acetylmuramoyl-L-alanyl-D-isoglutaminyl-L-lysyl-D-alanyl-diphosphoundecaprenyl-N-acetylglucosamine + H2O in the intracellular. MNXR21404_i, no gene assigned.
- H(+) + N-acetylmuramoyl-L-alanyl-D-isoglutaminyl-N-(β-D-asparatyl)-L-lysyl-D-alanine-diphosphoundecaprenyl-N-acetylglucosamine + ADP + phosphate ⇌ N-acetylmuramoyl-L-alanyl-D-isoglutaminyl-L-lysyl-D-alanyl-diphosphoundecaprenyl-N-acetylglucosamine + ATP + D-aspartate(1-) in the intracellular. MNXR21403_i (EC 6.3.1.12), no gene assigned.
- 4 H(+) + H2O + 4 porphobilinogen(1-) ⇌ 4 H(+) + 4 NH4(+) + hydroxymethylbilane in the intracellular. MNXR37222_i (EC 2.5.1.61), encoded by MetaCyc_GH6J_3663_MONOMER.
- H2O + uroporphyrinogen III(8-) ⇌ hydroxymethylbilane in the intracellular. MNXR32575_i (EC 4.2.1.75), encoded by MetaCyc_GH6J_4532_MONOMER.
- H(+) + 3-amino-L-alanine + H2O ⇌ 2 NH4(+) + pyruvate in the intracellular. 2,3-diaminopropanoate ammonia-lyase (adding water; pyruvate-forming) (EC 4.3.1.15), encoded by MetaCyc_GH6J_2227_MONOMER.
- N-acetylmuramoyl-L-alanyl-D-isoglutaminyl-N-(β-D-asparatyl)-L-lysyl-D-alanine-diphosphoundecaprenyl-N-acetylglucosamine + NH4(+) ⇌ N-acetylmuramoyl-L-alanyl-D-isoglutaminyl-N-(β-D-asparaginyl)-L-lysyl-D-alanine-diphosphoundecaprenyl-N-acetylglucosamine + H2O in the intracellular. MNXR21402_i, no gene assigned.
- H(+) + a peptidoglycan dimer (tetrapeptide) + Undecaprenyl diphosphate ⇌ 2 N-acetylmuramoyl-L-alanyl-D-isoglutaminyl-N-(β-D-asparaginyl)-L-lysyl-D-alanine-diphosphoundecaprenyl-N-acetylglucosamine in the intracellular. MNXR62355_i (EC 2.4.1.129), no gene assigned.
- H2O + a [protein]-L-arginine ⇌ NH4(+) + a [protein]-L-citrulline in the intracellular. MNXR49349_i (EC 3.5.3.15), encoded by MetaCyc_GH6J_2233_MONOMER.
- H(+) + diphosphate(3-) + N-acetylmuramoyl-L-alanyl-D-isoglutaminyl-N-(β-D-asparaginyl)-L-lysyl-D-alanyl-D-alanine-diphosphoundecaprenyl-N-acetylglucosamine + AMP ⇌ N-acetylmuramoyl-L-alanyl-D-isoglutaminyl-N-(β-D-asparatyl)-L-lysyl-D-alanyl-D-alanine-diphosphoundecaprenyl-N-acetylglucosamine + NH4(+) + ATP in the intracellular. MNXR21397_i (EC 6.3.1.-), encoded by MetaCyc_GH6J_1158_MONOMER or MetaCyc_GH6J_4317_MONOMER.
- an alkylamine + a [protein]-L-glutamine ⇌ NH4(+) + a protein-N5-alkylglutamine in the intracellular. MNXR61515_i (EC 2.3.2.13), encoded by MetaCyc_GH6J_4032_MONOMER.
- pyruvate + hydroxylamine ⇌ H2O + pyruvate oxime in the intracellular. MNXR22557_i, no gene assigned.
- pyruvate + L-2,4-diazaniumylbutyrate ⇌ L-alanine zwitterion + L-aspartate 4-semialdehyde in the intracellular. L-2,4-Diaminobutanoate:pyruvate aminotransferase (EC 2.6.1.46), encoded by MetaCyc_GH6J_2288_MONOMER.
- L-cysteine zwitterion + a [ThiI sulfur-carrier protein]-L-cysteine ⇌ a [ThiI sulfur-carrier protein]-S-sulfanylcysteine + L-alanine zwitterion in the intracellular. MNXR49832_i (EC 2.8.1.7), encoded by MetaCyc_GH6J_1536_MONOMER or MetaCyc_GH6J_2181_MONOMER or MetaCyc_GH6J_3143_MONOMER or MetaCyc_GH6J_3567_MONOMER.
- pyruvate + 3'-phospho-L-histidine ⇌ a [protein]-L-histidine + phosphoenolpyruvate in the intracellular. MNXR61613_i (EC 2.7.3.9), encoded by MetaCyc_GH6J_2951_MONOMER or MetaCyc_GH6J_3532_MONOMER.
- sucrose + 3'-phospho-L-histidine ⇌ a [protein]-L-histidine + sugar phosphate in the intracellular. MNXR61610_i (EC 2.7.1.69), encoded by MetaCyc_GH6J_110_MONOMER or MetaCyc_GH6J_249_MONOMER or MetaCyc_GH6J_282_MONOMER or MetaCyc_GH6J_603_MONOMER or MetaCyc_GH6J_696_MONOMER or MetaCyc_GH6J_1457_MONOMER or MetaCyc_GH6J_1458_MONOMER or MetaCyc_GH6J_1613_MONOMER or MetaCyc_GH6J_1618_MONOMER or MetaCyc_GH6J_2952_MONOMER or MetaCyc_GH6J_3359_MONOMER or MetaCyc_GH6J_3525_MONOMER or MetaCyc_GH6J_3527_MONOMER or MetaCyc_GH6J_3534_MONOMER or MetaCyc_GH6J_3687_MONOMER or MetaCyc_GH6J_3702_MONOMER or MetaCyc_GH6J_3784_MONOMER or MetaCyc_GH6J_3792_MONOMER or MetaCyc_GH6J_3793_MONOMER or MetaCyc_GH6J_3796_MONOMER or MetaCyc_GH6J_3933_MONOMER or MetaCyc_GH6J_4716_MONOMER or MetaCyc_GH6J_4717_MONOMER or MetaCyc_GH6J_4798_MONOMER.
- 3'-phospho-L-histidine + alpha-lactose ⇌ lactose 6-phosphate + a [protein]-L-histidine in the intracellular. MNXR62005_i (EC 2.7.1.69), encoded by MetaCyc_GH6J_110_MONOMER or MetaCyc_GH6J_249_MONOMER or MetaCyc_GH6J_282_MONOMER or MetaCyc_GH6J_603_MONOMER or MetaCyc_GH6J_696_MONOMER or MetaCyc_GH6J_1457_MONOMER or MetaCyc_GH6J_1458_MONOMER or MetaCyc_GH6J_1613_MONOMER or MetaCyc_GH6J_1618_MONOMER or MetaCyc_GH6J_2952_MONOMER or MetaCyc_GH6J_3359_MONOMER or MetaCyc_GH6J_3525_MONOMER or MetaCyc_GH6J_3527_MONOMER or MetaCyc_GH6J_3534_MONOMER or MetaCyc_GH6J_3687_MONOMER or MetaCyc_GH6J_3702_MONOMER or MetaCyc_GH6J_3784_MONOMER or MetaCyc_GH6J_3792_MONOMER or MetaCyc_GH6J_3793_MONOMER or MetaCyc_GH6J_3796_MONOMER or MetaCyc_GH6J_3933_MONOMER or MetaCyc_GH6J_4716_MONOMER or MetaCyc_GH6J_4717_MONOMER or MetaCyc_GH6J_4798_MONOMER.
- H2O + a [protein]-L-histidine + D-fructofuranose 1-phosphate(2-) ⇌ keto-D-fructose + 3'-phospho-L-histidine in the intracellular. MNXR61950_i (EC 2.7.1.69), encoded by MetaCyc_GH6J_110_MONOMER or MetaCyc_GH6J_249_MONOMER or MetaCyc_GH6J_282_MONOMER or MetaCyc_GH6J_603_MONOMER or MetaCyc_GH6J_696_MONOMER or MetaCyc_GH6J_1457_MONOMER or MetaCyc_GH6J_1458_MONOMER or MetaCyc_GH6J_1613_MONOMER or MetaCyc_GH6J_1618_MONOMER or MetaCyc_GH6J_2952_MONOMER or MetaCyc_GH6J_3359_MONOMER or MetaCyc_GH6J_3525_MONOMER or MetaCyc_GH6J_3527_MONOMER or MetaCyc_GH6J_3534_MONOMER or MetaCyc_GH6J_3687_MONOMER or MetaCyc_GH6J_3702_MONOMER or MetaCyc_GH6J_3784_MONOMER or MetaCyc_GH6J_3792_MONOMER or MetaCyc_GH6J_3793_MONOMER or MetaCyc_GH6J_3796_MONOMER or MetaCyc_GH6J_3933_MONOMER or MetaCyc_GH6J_4716_MONOMER or MetaCyc_GH6J_4717_MONOMER or MetaCyc_GH6J_4798_MONOMER.
- H(+) + ADP + beta-D-fructofuranose 6-phosphate(2-) ⇌ keto-D-fructose + ATP in the intracellular. MNXR37417_i (EC 2.7.1.4), encoded by MetaCyc_GH6J_1397_MONOMER or MetaCyc_GH6J_1462_MONOMER.
- D-glucopyranose ⇌ keto-D-fructose in the intracellular. MNXR61962_i (EC 5.3.1.5), encoded by MetaCyc_GH6J_4036_MONOMER.
- 1(F)-beta-D-fructosylsucrose ⇌ a fructooligosaccharide + keto-D-fructose in the intracellular. MNXR61720_i (EC 3.2.1.7), encoded by MetaCyc_GH6J_1467_MONOMER.
- fructan + H2O ⇌ a fructooligosaccharide in the intracellular. MNXR61719_i (EC 3.2.1.65), encoded by MetaCyc_GH6J_976_MONOMER.
- Dimethylallyl diphosphate + polynucleotide ⇌ diphosphate(3-) + a tRNA containing N6-dimethylallyladenosine in the intracellular. MNXR63935_i (EC 2.5.1.75), encoded by MetaCyc_GH6J_2599_MONOMER.
- 4-hydroxybenzoate + a polyisoprenyl diphosphate ⇌ diphosphate(3-) + a 4-hydroxy-3-polyprenylbenzoate in the intracellular. MNXR21421_i (EC 2.5.1.39), encoded by MetaCyc_GH6J_2742_MONOMER.
- H(+) + 2 phosphate ⇌ diphosphate(3-) + H2O in the intracellular. diphosphate phosphohydrolase (EC 3.6.1.1), encoded by MetaCyc_GH6J_165_MONOMER or MetaCyc_GH6J_330_MONOMER.
- ATP + messenger RNA ⇌ diphosphate(3-) + messenger RNA in the intracellular. MNXR62071_i (EC 2.7.7.19), encoded by MetaCyc_GH6J_2707_MONOMER.
- 2 H(+) + diphosphate(3-) + AMP + a [tRNAIle2]-2-lysidine34 ⇌ a [tRNAIle2]-cytidine34 + ATP + L-lysinium(1+) in the intracellular. MNXR63196_i (EC 6.3.4.19), encoded by MetaCyc_GH6J_56_MONOMER.
- H(+) + ATP + molybdopterin(3-) ⇌ diphosphate(3-) + adenylyl-molybdopterin in the intracellular. MNXR63502_i (EC 2.7.7.75), encoded by MetaCyc_GH6J_1179_MONOMER.
- H(+) + molybdic acid + adenylyl-molybdopterin ⇌ 3 H(+) + AMP + H2O + MoO2-molybdopterin cofactor in the intracellular. adenylyl-molybdopterin:molybdate molybdate transferase (AMP-forming) (EC 2.10.1.1), encoded by MetaCyc_GH6J_2493_MONOMER.
- 2 diphosphate(3-) + c-di-GMP(2-) ⇌ 2 GTP in the intracellular. GTP:GTP guanylyltransferase (EC 2.7.7.65), encoded by MetaCyc_GH6J_583_MONOMER or MetaCyc_GH6J_2937_MONOMER or MetaCyc_GH6J_4596_MONOMER.
- H(+) + diphosphate(3-) + GTP ⇌ H(+) + guanosine 3'-diphosphate 5'-triphosphate + H2O in the intracellular. MNXR63945_i (EC 3.1.7.2), encoded by MetaCyc_GH6J_3598_MONOMER.
- a biotinylated [BCCP monomer] + diphosphate(3-) + AMP ⇌ a [biotin-carboxyl-carrier protein monomer] + ATP + biotin in the intracellular. MNXR20176_i (EC 6.3.4.15), encoded by MetaCyc_GH6J_2706_MONOMER.